Tryptophan metabolism in an organism or community that the file does not name
Subsystem of Model Exported from COBRA Toolbox (emilpaulitz/PCM), a genome-scale metabolic model of an organism or community that the file does not name. It holds 19 reactions and 17 genes.

1. rxn01931 (R02669_EXP_1)
   3-Hydroxyanthranilate => 2-Aminophenol + CO2, carbon dioxide  (chloroplast)
   Genes: ATZin9_CG10280
   Note: Imported from aragem model, gpr from Uniprot

2. rxn01931 (R02669_EXP_2)
   3-Hydroxyanthranilate => 2-Aminophenol + CO2, carbon dioxide  (chloroplast)
   Genes: ATZin9_CG10500
   Note: Imported from aragem model, gpr from Uniprot

3. rxn01931 (R02669_EXP_3)
   3-Hydroxyanthranilate => 2-Aminophenol + CO2, carbon dioxide  (chloroplast)
   Genes: ATZin9_CG10620
   Note: Imported from aragem model, gpr from Uniprot

4. rxn01931 (R02669_EXP_4)
   3-Hydroxyanthranilate => 2-Aminophenol + CO2, carbon dioxide  (chloroplast)
   Genes: ATZin9_CG10680
   Note: Imported from aragem model, gpr from Uniprot

5. rxn01931 (R02669_EXP_5)
   3-Hydroxyanthranilate => 2-Aminophenol + CO2, carbon dioxide  (chloroplast)
   Genes: ATZin9_CG10750
   Note: Imported from aragem model, gpr from Uniprot

6. acetyl-CoA:aralkylamine N-acetyltransferase (R02911)
   [FA0705] CoA 2:0 [Acetyl coenzyme A] + Serotonin => N-Acetylserotonin + Coenzyme A  (chloroplast)
   Genes: ATZin9_1G38420
   Note: Imported from aragem model, gpr from Uniprot

7. serotonin O-methyltransferase (R02912_EXP_1)
   5-Methyltetrahydrofolate + Serotonin => 2 H+, proton + 5,6,7,8-Tetrahydrofolate + 5-Methoxytryptamine  (chloroplast)
   Genes: ATZin9_1G57460
   Note: Imported from aragem model, gpr from Uniprot

8. 2-oxoadipate dehydrogenase complex (R01933_EXP_1)
   3 H+, proton + 2-Oxoadipate + Coenzyme A + Nicotinamide adenine dinucleotide => Nicotinamide adenine dinucleotide - reduced + Glutaryl-CoA + CO2, carbon dioxide  (chloroplast)
   Genes: ATZin9_1G21780
   Note: Imported from aragem model, gpr from Uniprot

9. 2-oxoadipate dehydrogenase complex (R01933_EXP_2)
   3 H+, proton + 2-Oxoadipate + Coenzyme A + Nicotinamide adenine dinucleotide => Nicotinamide adenine dinucleotide - reduced + Glutaryl-CoA + CO2, carbon dioxide  (chloroplast)
   Genes: ATZin9_1G25000
   Note: Imported from aragem model, gpr from Uniprot

10. 2-oxoadipate dehydrogenase complex (R01933_EXP_3)
   3 H+, proton + 2-Oxoadipate + Coenzyme A + Nicotinamide adenine dinucleotide => Nicotinamide adenine dinucleotide - reduced + Glutaryl-CoA + CO2, carbon dioxide  (chloroplast)
   Genes: ATZin9_1G41650
   Note: Imported from aragem model, gpr from Uniprot

11. 2-oxoadipate dehydrogenase complex (R01933_EXP_4)
   3 H+, proton + 2-Oxoadipate + Coenzyme A + Nicotinamide adenine dinucleotide => Nicotinamide adenine dinucleotide - reduced + Glutaryl-CoA + CO2, carbon dioxide  (chloroplast)
   Genes: ATZin9_1G52140
   Note: Imported from aragem model, gpr from Uniprot

12. 2-oxoadipate dehydrogenase complex (R01933_EXP_5)
   3 H+, proton + 2-Oxoadipate + Coenzyme A + Nicotinamide adenine dinucleotide => Nicotinamide adenine dinucleotide - reduced + Glutaryl-CoA + CO2, carbon dioxide  (chloroplast)
   Genes: ATZin9_1G71100
   Note: Imported from aragem model, gpr from Uniprot

13. 2-oxoadipate dehydrogenase complex (R01933_EXP_6)
   3 H+, proton + 2-Oxoadipate + Coenzyme A + Nicotinamide adenine dinucleotide => Nicotinamide adenine dinucleotide - reduced + Glutaryl-CoA + CO2, carbon dioxide  (chloroplast)
   Genes: ATZin9_3G20800
   Note: Imported from aragem model, gpr from Uniprot

14. 2-oxoadipate dehydrogenase complex (R01933_EXP_7)
   3 H+, proton + 2-Oxoadipate + Coenzyme A + Nicotinamide adenine dinucleotide => Nicotinamide adenine dinucleotide - reduced + Glutaryl-CoA + CO2, carbon dioxide  (chloroplast)
   Genes: ATZin9_3G35540
   Note: Imported from aragem model, gpr from Uniprot

15. 2-oxoadipate dehydrogenase complex (R01933_EXP_8)
   3 H+, proton + 2-Oxoadipate + Coenzyme A + Nicotinamide adenine dinucleotide => Nicotinamide adenine dinucleotide - reduced + Glutaryl-CoA + CO2, carbon dioxide  (chloroplast)
   Genes: ATZin9_3G51860
   Note: Imported from aragem model, gpr from Uniprot

16. indole-3-acetamide amidohydrolase (R03096)
   H2O, water + H+, proton + (Indol-3-yl)acetamide => Indole-3-acetate + Ammonia  (chloroplast)
   Note: Evidence and GPR from Uniprot or BRENDA

17. serotonin O-methyltransferase (R02912_EXP_2)
   5-Methyltetrahydrofolate + Serotonin => 2 H+, proton + 5,6,7,8-Tetrahydrofolate + 5-Methoxytryptamine  (chloroplast)
   Genes: ATZin9_3G58090
   Note: Imported from aragem model, gpr from Uniprot

18. serotonin O-methyltransferase (R02912_EXP_3)
   5-Methyltetrahydrofolate + Serotonin => 2 H+, proton + 5,6,7,8-Tetrahydrofolate + 5-Methoxytryptamine  (chloroplast)
   Genes: ATZin9_5G28390
   Note: Imported from aragem model, gpr from Uniprot

19. 5-hydroxyindoleacetaldehyde:oxygen oxidoreductase (R04904)
   H2O, water + O2, oxygen + 5-Hydroxyindoleacetaldehyde => Hydrogen peroxide + 5-Hydroxyindoleacetate  (chloroplast)
   Note: Evidence and GPR from Uniprot or BRENDA

Genes: ATZin9_1G21780, ATZin9_1G25000, ATZin9_1G41650, ATZin9_1G52140, ATZin9_1G71100, ATZin9_3G20800, ATZin9_3G35540, ATZin9_3G51860, ATZin9_CG10280, ATZin9_CG10500, ATZin9_CG10620, ATZin9_CG10680, ATZin9_CG10750, ATZin9_1G38420, ATZin9_1G57460, ATZin9_3G58090, ATZin9_5G28390